blankName (saracardoso/Metabolic_Models): Carnitine shuttle (cytosolic)
Organism: Homo sapiens
56 reactions and 3 genes.

1. MAR02591, EC 2.3.1.21
   CoA + O-acetylcarnitine <-> acetyl-CoA + L-carnitine  (cytosol)
   Genes: CPT1A or CPT1C or CPT1B
   Evidence: PMID 14598172, 2351134, 6361812, 8132483

2. MAR00159, EC 2.3.1.21
   butyryl-CoA + L-carnitine <-> CoA + O-butanoylcarnitine  (cytosol)
   Genes: CPT1A or CPT1C or CPT1B
   Evidence: PMID 12133002, 4475632, 5810070

3. MAR02599, EC 2.3.1.21
   CoA + malonyl-carnitin <-> L-carnitine + malonyl-CoA  (cytosol)
   Genes: CPT1A or CPT1C or CPT1B
   Evidence: PMID 1735445, 1988962, 2355017, 6361812, 7892212

4. MAR02605, EC 2.3.1.21
   CoA + tridecanoylcarnitine <-> L-carnitine + tridecanoyl-CoA  (cytosol)
   Genes: CPT1A or CPT1C or CPT1B

5. MAR02611, EC 2.3.1.21
   (9E)-tetradecenoyl-CoA + L-carnitine <-> CoA + tetradecenoylcarnitine(5)  (cytosol)
   Genes: CPT1A or CPT1C or CPT1B

6. MAR02614, EC 2.3.1.21
   (7Z)-tetradecenoyl-CoA + L-carnitine <-> CoA + tetradecenoylcarnitine(7)  (cytosol)
   Genes: CPT1A or CPT1C or CPT1B

7. MAR02620, EC 2.3.1.21
   5-tetradecenoyl-CoA + L-carnitine -> CoA + tetradecenoylcarnitine(9)  (cytosol)
   Genes: CPT1A or CPT1C or CPT1B Closed in the default model.

8. MAR02623, EC 2.3.1.21
   CoA + pentadecanoylcarnitine <-> L-carnitine + pentadecanoyl-CoA  (cytosol)
   Genes: CPT1A or CPT1C or CPT1B

9. MAR02633, EC 2.3.1.21
   7-hexadecenoyl-CoA + L-carnitine -> CoA + hexadecenoylcarnitine(9)  (cytosol)
   Genes: CPT1A or CPT1C or CPT1B Closed in the default model.

10. MAR02642, EC 2.3.1.21
   CoA + heptadecanoylcarnitine <-> heptadecanoyl-CoA + L-carnitine  (cytosol)
   Genes: CPT1A or CPT1C or CPT1B

11. MAR02648, EC 2.3.1.21
   (10Z)-heptadecenoyl-CoA + L-carnitine <-> CoA + heptadecenoylcarnitine(7)  (cytosol)
   Genes: CPT1A or CPT1C or CPT1B

12. MAR02651, EC 2.3.1.21
   9-heptadecenoyl-CoA + L-carnitine <-> CoA + heptadecenoylcarnitine(8)  (cytosol)
   Genes: CPT1A or CPT1C or CPT1B

13. MAR02654, EC 2.3.1.21
   CoA + stearoylcarnitine <-> L-carnitine + stearoyl-CoA  (cytosol)
   Genes: CPT1A or CPT1C or CPT1B

14. MAR02657, EC 2.3.1.21
   (13Z)-octadecenoyl-CoA + L-carnitine -> CoA + octadecenoylcarnitine(5)  (cytosol)
   Genes: CPT1A or CPT1C or CPT1B Closed in the default model.

15. MAR02660, EC 2.3.1.21
   CoA + octadecenoylcarnitine(7) <-> cis-vaccenoyl-CoA + L-carnitine  (cytosol)
   Genes: CPT1A or CPT1C or CPT1B

16. MAR02666, EC 2.3.1.21
   (9E)-octadecenoyl-CoA + L-carnitine -> (9E)-octadecenoylcarnitine + CoA  (cytosol)
   Genes: CPT1A or CPT1C or CPT1B Closed in the default model.

17. MAR02669, EC 2.3.1.21
   (7Z)-octadecenoyl-CoA + L-carnitine <-> CoA + octadecenoylcarnitine(11)  (cytosol)
   Genes: CPT1A or CPT1C or CPT1B

18. MAR02672, EC 2.3.1.21
   (6Z,9Z)-octadecadienoyl-CoA + L-carnitine -> (6Z,9Z)-octadecadienoylcarnitine + CoA  (cytosol)
   Genes: CPT1A or CPT1C or CPT1B Closed in the default model.

19. MAR02675, EC 2.3.1.21
   CoA + nonadecanoylcarnitine <-> L-carnitine + nonadecanoyl-CoA  (cytosol)
   Genes: CPT1A or CPT1C or CPT1B

20. MAR02678, EC 2.3.1.21
   CoA + eicosanoylcarnitine <-> eicosanoyl-CoA + L-carnitine  (cytosol)
   Genes: CPT1A or CPT1C or CPT1B

21. MAR02681, EC 2.3.1.21
   (13Z)-eicosenoyl-CoA + L-carnitine <-> CoA + eicosenoylcarnitine(7)  (cytosol)
   Genes: CPT1A or CPT1C or CPT1B

22. MAR02684, EC 2.3.1.21
   (11Z)-eicosenoyl-CoA + L-carnitine <-> CoA + eicosenoylcarnitine(9)  (cytosol)
   Genes: CPT1A or CPT1C or CPT1B

23. MAR02687, EC 2.3.1.21
   9-eicosenoyl-CoA + L-carnitine <-> CoA + eicosenoylcarnitine(11)  (cytosol)
   Genes: CPT1A or CPT1C or CPT1B

24. MAR02690, EC 2.3.1.21
   (8Z,11Z)-eicosadienoyl-CoA + L-carnitine <-> (8Z,11Z)-eicosadienoylcarnitine + CoA  (cytosol)
   Genes: CPT1A or CPT1C or CPT1B

25. MAR02693, EC 2.3.1.21
   (5Z,8Z,11Z)-eicosatrienoyl-CoA + L-carnitine <-> (5Z,8Z,11Z)-eicosatrienoylcarnitine + CoA  (cytosol)
   Genes: CPT1A or CPT1C or CPT1B

26. MAR02699, EC 2.3.1.21
   CoA + heneicosanoylcarnitine <-> heneicosanoyl-CoA + L-carnitine  (cytosol)
   Genes: CPT1A or CPT1C or CPT1B

27. MAR02702, EC 2.3.1.21
   CoA + docosanoylcarnitine <-> docosanoyl-CoA + L-carnitine  (cytosol)
   Genes: CPT1A or CPT1C or CPT1B

28. MAR02705, EC 2.3.1.21
   (13Z)-docosenoyl-CoA + L-carnitine <-> CoA + docosenoylcarnitine  (cytosol)
   Genes: CPT1A or CPT1C or CPT1B

29. MAR02708, EC 2.3.1.21
   (11Z)-docosenoyl-CoA + L-carnitine <-> CoA + docosenoylcarnitine(11)  (cytosol)
   Genes: CPT1A or CPT1C or CPT1B

30. MAR02711, EC 2.3.1.21
   CoA + octadecatrienoylcarnitine <-> L-carnitine + linolenoyl-CoA  (cytosol)
   Genes: CPT1A or CPT1C or CPT1B

31. MAR02714, EC 2.3.1.21
   (6Z,9Z,12Z,15Z)-octadecatetraenoyl-CoA + L-carnitine <-> (6Z,9Z,12Z,15Z)-octadecatetraenoylcarnitine + CoA  (cytosol)
   Genes: CPT1A or CPT1C or CPT1B

32. MAR02717, EC 2.3.1.21
   (8Z,11Z,14Z,17Z)-eicosatetraenoyl-CoA + L-carnitine <-> (8Z,11Z,14Z,17Z)-eicosatetraenoylcarnitine + CoA  (cytosol)
   Genes: CPT1A or CPT1C or CPT1B

33. MAR02720, EC 2.3.1.21
   (5Z,8Z,11Z,14Z,17Z)-eicosapentaenoyl-CoA + L-carnitine <-> (5Z,8Z,11Z,14Z,17Z)-eicosapentaenoylcarnitine + CoA  (cytosol)
   Genes: CPT1A or CPT1C or CPT1B

34. MAR02726, EC 2.3.1.21
   (7Z,10Z,13Z,16Z,19Z)-docosapentaenoyl-CoA + L-carnitine <-> (7Z,10Z,13Z,16Z,19Z)-docosapentaenoylcarnitine + CoA  (cytosol)
   Genes: CPT1A or CPT1C or CPT1B

35. MAR02730, EC 2.3.1.21
   (4Z,7Z,10Z,13Z,16Z,19Z)-docosahexaenoyl-CoA + L-carnitine <-> CoA + docosahexaenoylcarnitine  (cytosol)
   Genes: CPT1A or CPT1C or CPT1B

36. MAR02733, EC 2.3.1.21
   (11Z,14Z,17Z)-eicosatrienoyl-CoA + L-carnitine <-> (11Z,14Z,17Z)-eicosatrienoylcarnitine + CoA  (cytosol)
   Genes: CPT1A or CPT1C or CPT1B

37. MAR02736, EC 2.3.1.21
   13,16,19-docosatrienoyl-CoA + L-carnitine <-> 13,16,19-docosatrienoylcarnitine + CoA  (cytosol)
   Genes: CPT1A or CPT1C or CPT1B

38. MAR02739, EC 2.3.1.21
   10,13,16,19-docosatetraenoyl-CoA + L-carnitine <-> 10,13,16,19-docosatetraenoylcarnitine + CoA  (cytosol)
   Genes: CPT1A or CPT1C or CPT1B

39. MAR02746, EC 2.3.1.21
   CoA + gamma-linolenoylcarnitine <-> gamma-linolenoyl-CoA + L-carnitine  (cytosol)
   Genes: CPT1A or CPT1C or CPT1B

40. MAR02752, EC 2.3.1.21
   CoA + eicosatrienoylcarnitine <-> dihomo-gamma-linolenoyl-CoA + L-carnitine  (cytosol)
   Genes: CPT1A or CPT1C or CPT1B

41. MAR02755, EC 2.3.1.21
   arachidonyl-carnitine + CoA <-> arachidonyl-CoA + L-carnitine  (cytosol)
   Genes: CPT1A or CPT1C or CPT1B
   Evidence: PMID 1735445, 1988962, 2355017, 6361812, 7892212

42. MAR02759, EC 2.3.1.21
   (7Z,10Z,13Z,16Z)-docosatetraenoyl-CoA + L-carnitine <-> CoA + ocosatetraenoylcarnitine  (cytosol)
   Genes: CPT1A or CPT1C or CPT1B

43. MAR02762, EC 2.3.1.21
   (4Z,7Z,10Z,13Z,16Z)-docosapentaenoyl-CoA + L-carnitine <-> (4Z,7Z,10Z,13Z,16Z)-docosapentaenoylcarnitine + CoA  (cytosol)
   Genes: CPT1A or CPT1C or CPT1B

44. MAR02768, EC 2.3.1.21
   (11Z,14Z)-eicosadienoyl-CoA + L-carnitine <-> CoA + eicosadienoylcarnitine  (cytosol)
   Genes: CPT1A or CPT1C or CPT1B

45. MAR02771, EC 2.3.1.21
   (13Z,16Z)-docosadienoyl-CoA + L-carnitine <-> (13Z,16Z)-docosadienoylcarnitine + CoA + H+  (cytosol)
   Genes: CPT1A or CPT1C or CPT1B

46. MAR02774, EC 2.3.1.21
   10,13,16-docosatrienoyl-CoA + L-carnitine <-> 10,13,16-docosatrienoylcarnitine + CoA  (cytosol)
   Genes: CPT1A or CPT1C or CPT1B

47. MAR02877, EC 2.3.1.21
   12,15,18,21-tetracosatetraenoyl-CoA + L-carnitine <-> 12,15,18,21-tetracosatetraenoylcarnitine + CoA  (cytosol)
   Genes: CPT1A or CPT1C or CPT1B

48. MAR03032, EC 2.3.1.21
   CoA + L-octanoylcarnitine <-> L-carnitine + octanoyl-CoA  (cytosol)
   Genes: CPT1A or CPT1C or CPT1B
   Evidence: PMID 1735445, 1988962, 2355017, 6361812, 7892212

49. MAR03521
   4(R),8-dimethyl-nonanoyl-CoA + L-carnitine <-> 4,8-dimethylnonanoylcarnitine + CoA  (cytosol)

50. MAR02594, EC 2.3.1.21
   CoA + O-propanoylcarnitine -> L-carnitine + propanoyl-CoA  (cytosol)
   Genes: CPT1A or CPT1C or CPT1B
   Evidence: PMID 12133002, 4475632, 5810070 Closed in the default model.

51. MAR02602, EC 2.3.1.21
   CoA + dodecanoylcarnitine -> lauroyl-CoA + L-carnitine  (cytosol)
   Genes: CPT1A or CPT1C or CPT1B Closed in the default model.

52. MAR02608, EC 2.3.1.21
   CoA + tetradecanoylcarnitine -> L-carnitine + myristoyl-CoA  (cytosol)
   Genes: CPT1A or CPT1C or CPT1B Closed in the default model.

53. MAR02626, EC 2.3.1.21
   CoA + L-palmitoylcarnitine -> L-carnitine + palmitoyl-CoA  (cytosol)
   Genes: CPT1A or CPT1C or CPT1B
   Evidence: PMID 1735445, 1988962, 2355017, 6361812, 7892212, 14517221, 9691089, 11790793, 14711372, 11356169, 9344464 Closed in the default model.

54. MAR02636, EC 2.3.1.21
   CoA + palmitoleoyl-carnitine -> L-carnitine + palmitoleoyl-CoA  (cytosol)
   Genes: CPT1A or CPT1C or CPT1B
   Evidence: PMID 1735445, 1988962, 2355017, 6361812, 7892212 Closed in the default model.

55. MAR02663, EC 2.3.1.21
   CoA + L-oleoylcarnitine -> L-carnitine + oleoyl-CoA  (cytosol)
   Genes: CPT1A or CPT1C or CPT1B
   Evidence: PMID 1735445, 1988962, 2355017, 6361812, 7892212 Closed in the default model.

56. MAR02742, EC 2.3.1.21
   CoA + linoleic-carnitine -> L-carnitine + linoleoyl-CoA  (cytosol)
   Genes: CPT1A or CPT1C or CPT1B
   Evidence: PMID 1735445, 1988962, 2355017, 6361812, 7892212 Closed in the default model.

Genes: CPT1A, CPT1C, CPT1B